# Cardiolipin Biosynthesis CL(a-13:0/i-14:0/i-20:0/i-20:0) (SMP0046164, PW047070)

Organism: Homo sapiens
Category: Disease

## Summary
Cardiolipin (CL) is an important component of the inner mitochondrial membrane where it constitutes about 20% of the total lipid composition. It is essential for the optimal function of numerous enzymes that are involved in mitochondrial energy metabolism. (Wikipedia) Cardiolipin biosynthesis occurs mainly in the mitochondria, but there also exists an alternative synthesis route for CDP-diacylglycerol that takes place in the endoplasmic reticulum. This second route may supplement this pathway. All membrane-localized enzymes are coloured dark green in the image. First, dihydroxyacetone phosphate (or glycerone phosphate) from glycolysis is used by the cytosolic enzyme glycerol-3-phosphate dehydrogenase [NAD(+)] to synthesize sn-glycerol 3-phosphate. Second, the mitochondrial outer membrane enzyme glycerol-3-phosphate acyltransferase esterifies an acyl-group to the sn-1 position of sn-glycerol 3-phosphate to form 1-acyl-sn-glycerol 3-phosphate (lysophosphatidic acid or LPA). Third, the enzyme 1-acyl-sn-glycerol-3-phosphate acyltransferase converts LPA into phosphatidic acid (PA or 1,2-diacyl-sn-glycerol 3-phosphate) by esterifying an acyl-group to the sn-2 position of the glycerol backbone. PA is then transferred to the inner mitochondrial membrane to continue cardiolipin synthesis. Fourth, magnesium-dependent phosphatidate cytidylyltransferase catalyzes the conversion of PA into CDP-diacylglycerol. Fifth, CDP-diacylglycerol--glycerol-3-phosphate 3-phosphatidyltransferase synthesizes phosphatidylglycerophosphate (PGP). Sixth, phosphatidylglycerophosphatase and protein-tyrosine phosphatase dephosphorylates PGP to form phosphatidylglycerol (PG). Last, cardiolipin synthase catalyzes the synthesis of cardiolipin by transferring a phosphatidyl group from a second CDP-diacylglycerol to PG. It requires a divalent metal cation cofactor. Newly synthesized cardiolipins undergo remodeling, a process carried out by the enzyme tafazzin. A mutated tafazzin gene disrupts this post-synthetic remodeling and causes Barth syndrome (BTHS), an X-linked human disease (PMID: 16973164). BTHS patients seem to lack acyl specificity and consequently, many potential cardiolipin species can exist (PMID: 16226238).

## Steps
1. NADH + Dihydroxyacetone phosphate + Hydrogen Ion => NAD + Glycerol 3-phosphate; catalysed by Glycerol-3-phosphate dehydrogenase [NAD(+)], cytoplasmic (GPD1)
2. Anteisotridecanoyl-CoA + Glycerol 3-phosphate => Coenzyme A + LPA(a-13:0/0:0); catalysed by Glycerol-3-phosphate acyltransferase 1, mitochondrial (GPAM)
3. LPA(a-13:0/0:0) + Isotetradecanoyl-CoA => Coenzyme A + PA(a-13:0/i-14:0); catalysed by 1-acyl-sn-glycerol-3-phosphate acyltransferase epsilon (AGPAT5)
4. Cytidine triphosphate + PA(a-13:0/i-14:0) => CDP-DG(a-13:0/i-14:0) + Pyrophosphate; catalysed by Phosphatidate cytidylyltransferase 2 (CDS2); EC 2.7.7.41
5. CDP-DG(a-13:0/i-14:0) + Glycerol 3-phosphate => Cytidine monophosphate + PGP(a-13:0/i-14:0); catalysed by CDP-diacylglycerol--glycerol-3-phosphate 3-phosphatidyltransferase, mitochondrial (PGS1); EC 2.7.8.5
6. Water + PGP(a-13:0/i-14:0) => PG(a-13:0/i-14:0) + Phosphate; catalysed by Phosphatidylglycerophosphatase and protein-tyrosine phosphatase 1 (PTPMT1)
7. CDP-DG(i-20:0/i-20:0) + PG(a-13:0/i-14:0) => CL(a-13:0/i-14:0/i-20:0/i-20:0) + Cytidine monophosphate; catalysed by Cardiolipin synthase (CRLS1)

## Linked pathways
Glycolysis via Dihydroxyacetone phosphate

## Proteins
Phosphatidate cytidylyltransferase 2 (CDS2, O95674); Cardiolipin synthase (CRLS1, Q9UJA2); CDP-diacylglycerol--glycerol-3-phosphate 3-phosphatidyltransferase, mitochondrial (PGS1, Q32NB8); Glycerol-3-phosphate acyltransferase 1, mitochondrial (GPAM, Q9HCL2); Glycerol-3-phosphate dehydrogenase [NAD(+)], cytoplasmic (GPD1, P21695); Phosphatidylglycerophosphatase and protein-tyrosine phosphatase 1 (PTPMT1, Q8WUK0); 1-acyl-sn-glycerol-3-phosphate acyltransferase epsilon (AGPAT5, Q9NUQ2)

## Metabolites
Anteisotridecanoyl-CoA; CDP-DG(a-13:0/i-14:0); CDP-DG(i-20:0/i-20:0); CL(a-13:0/i-14:0/i-20:0/i-20:0); Coenzyme A; Cytidine monophosphate; Cytidine triphosphate; Dihydroxyacetone phosphate; Glycerol 3-phosphate; Hydrogen Ion; Isotetradecanoyl-CoA; LPA(a-13:0/0:0); NAD; NADH; PA(a-13:0/i-14:0); PG(a-13:0/i-14:0); PGP(a-13:0/i-14:0); Phosphate; Pyrophosphate; Water

## References
PMID 16678169, PMID 21173190, PMID 22409430, PMID 18238778, PMID 16460752, PMID 24549054, PMID 7772607, PMID 14702039, PMID 17974005